BiGGr 562_60434: Pentose phosphate pathway
Organism: Escherichia coli (genome 562.60434)
12 reactions and 14 genes.
The model file names no subsystems; reactions are grouped by the subsystem or pathway that their identifiers have in BiGG, VMH, KEGG or MetaCyc, so a group may be only a fragment of its pathway.

- D-glucopyranose 6-phosphate(2-) + NADP(3-) <-> 6-O-phosphonato-D-glucono-1,5-lactone(2-) + hydron + NADPH(4-) in the cytosol. glucose 6-phosphate dehydrogenase (EC 1.1.1.363, 1.1.1.49), encoded by OFBADNDM_00195.
- 6-O-phosphonato-D-glucono-1,5-lactone(2-) + H2O -> 6-phosphonatooxy-D-gluconate + hydron in the cytosol. 6-phosphogluconolactonase (EC 3.1.1.31), encoded by OFBADNDM_04706.
- 6-phosphonatooxy-D-gluconate -> 2-dehydro-3-deoxy-6-phosphonato-D-gluconate(3-) + H2O in the cytosol. 6-phosphogluconate dehydratase (EC 4.2.1.12), encoded by OFBADNDM_00196.
- 2-dehydro-3-deoxy-6-phosphonato-D-gluconate(3-) -> glyceraldehyde 3-phosphate(2-) + pyruvate in the cytosol. 2-dehydro-3-deoxy-phosphogluconate aldolase (EC 4.1.2.14, 4.1.2.55), encoded by OFBADNDM_00197.
- glyceraldehyde 3-phosphate(2-) + sedoheptulose 7-phosphate(2-) <-> D-erythrose 4-phosphate(2-) + beta-D-fructofuranose 6-phosphate(2-) in the cytosol. transaldolase (EC 2.2.1.2), encoded by OFBADNDM_04015 or OFBADNDM_01715.
- sedoheptulose 1,7-bisphosphate(4-) <-> glycerone phosphate(2-) + D-erythrose 4-phosphate(2-) in the cytosol. Sedoheptulose 1,7-bisphosphate D-glyceraldehyde-3-phosphate-lyase (EC 4.1.2, 4.1.2.13), encoded by OFBADNDM_02204.
- D-erythrose 4-phosphate(2-) + D-xylulose 5-phosphate(2-) <-> beta-D-fructofuranose 6-phosphate(2-) + glyceraldehyde 3-phosphate(2-) in the cytosol. transketolase (EC 2.2.1.1), encoded by OFBADNDM_02219 or OFBADNDM_01716.
- D-ribofuranose 5-phosphate(2-) + D-xylulose 5-phosphate(2-) <-> glyceraldehyde 3-phosphate(2-) + sedoheptulose 7-phosphate(2-) in the cytosol. transketolase (EC 2.2.1.1), encoded by OFBADNDM_02219 or OFBADNDM_01716.
- ATP(4-) + sedoheptulose 7-phosphate(2-) -> ADP(3-) + hydron + sedoheptulose 1,7-bisphosphate(4-) in the cytosol. phosphofructokinase (s7p) (EC 2.7.1, 2.7.1.11), encoded by OFBADNDM_03329.
- 6-phosphonatooxy-D-gluconate + NADP(3-) -> CO2 + NADPH(4-) + D-ribulose 5-phosphate(2-) in the cytosol. phosphogluconate dehydrogenase (EC 1.1.1.351, 1.1.1.44), encoded by OFBADNDM_01316.
- D-ribulose 5-phosphate(2-) <-> D-xylulose 5-phosphate(2-) in the cytosol. ribulose 5-phosphate 3-epimerase (EC 5.1.3.1), encoded by OFBADNDM_02737.
- D-ribofuranose 5-phosphate(2-) <-> D-ribulose 5-phosphate(2-) in the cytosol. ribose-5-phosphate isomerase (EC 5.3.1.6), encoded by OFBADNDM_02196 or OFBADNDM_03542.